4_gapfilling_aucome (AuReMe/MeneVal): methylerythritol phosphate pathway II
Organism: an organism or community that the file does not name
9 reactions and 9 genes.

- H+ + 2-C-methyl-D-erythritol 4-phosphate + CTP => 4-(cytidine 5'-diphospho)-2-C-methyl-D-erythritol + diphosphate in the cytosol. 2-C-methyl-D-erythritol 4-phosphate cytidylyltransferase, encoded by c3314.
- 4-(cytidine 5'-diphospho)-2-C-methyl-D-erythritol + ATP => H+ + 2-phospho-4-(cytidine 5'-diphospho)-2-C-methyl-D-erythritol + ADP in the cytosol. 4-diphosphocytidyl-2-C-methyl-D-erythritol kinase, encoded by c1666.
- 2-phospho-4-(cytidine 5'-diphospho)-2-C-methyl-D-erythritol => 2-C-methyl-D-erythritol-2,4-cyclodiphosphate + CMP in the cytosol. 2-C-methyl-D-erythritol 2,4-cyclodiphosphate synthase, encoded by c3313.
- 2-C-methyl-D-erythritol-2,4-cyclodiphosphate + 2 a reduced ferredoxin [iron-sulfur] cluster + H+ => (E)-4-hydroxy-3-methylbut-2-en-1-yl diphosphate + 2 an oxidized ferredoxin [iron-sulfur] cluster + H2O in the cytosol. (E)-4-hydroxy-3-methylbut-2-en-1-yl-diphosphate:oxidized ferredoxin oxidoreductase, encoded by c3037.
- (E)-4-hydroxy-3-methylbut-2-en-1-yl diphosphate + 2 a reduced ferredoxin [iron-sulfur] cluster + 2 H+ => isopentenyl diphosphate + 2 an oxidized ferredoxin [iron-sulfur] cluster + H2O in the cytosol. IspH protein, encoded by (c1049) or (c0033).
- isopentenyl diphosphate <=> prenyl diphosphate in the cytosol. Isopentenyl-diphosphate delta-isomerase, encoded by c3467.
- (E)-4-hydroxy-3-methylbut-2-en-1-yl diphosphate + 2 a reduced ferredoxin [iron-sulfur] cluster + 2 H+ => H2O + prenyl diphosphate + 2 an oxidized ferredoxin [iron-sulfur] cluster in the cytosol. IspH protein, encoded by (c1049) or (c0033).
- 2-C-methyl-D-erythritol 4-phosphate + NADP+ <=> 1-deoxy-D-xylulose 5-phosphate + NADPH + H+ in the cytosol. 1-Deoxy-D-xylulose-5-phosphate isomeroreductase, encoded by predicted_UTI89_C0188_vs_AE014075.1;predicted_EC042_0171_vs_AE014075.1;predicted_ECIAI1_0171_vs_AE014075.1;predicted_EcHS_A0175_vs_AE014075.1;predicted_LF82_0535_vs_AE014075.1.
- H+ + pyruvate + D-glyceraldehyde 3-phosphate => 1-deoxy-D-xylulose 5-phosphate + CO2 in the cytosol. 1-deoxy-D-xylulose 5-phosphate synthase, encoded by c0531.

Genes: c1666, c3314, predicted_UTI89_C0188_vs_AE014075.1;predicted_EC042_0171_vs_AE014075.1;predicted_ECIAI1_0171_vs_AE014075.1;predicted_EcHS_A0175_vs_AE014075.1;predicted_LF82_0535_vs_AE014075.1, c0531, c3467, c1049, c0033, c3313, c3037